One subsystem of 140407_iJO1366_reduced_DM (dmccloskey/SBaaS), a genome-scale metabolic model of Escherichia coli str. K-12 substr. MG1655: 3 reactions and 7 genes.

- Acetyl-CoA + Bicarbonate + ATP -> Malonyl-CoA + Phosphate + ADP + H+ in the cytoplasm. acetyl-CoA carboxylase (EC 6.4.1.2), encoded by accA and accD and accB and accC.
- Malonyl-CoA + acyl carrier protein -> Malonyl-[acyl-carrier protein] + CoA in the cytoplasm. Malonyl-CoA-ACP transacylase (EC 2.3.1.-, 2.3.1.0, 2.3.1.39), encoded by acpP and fabD.
- Malonyl-[acyl-carrier protein] + H+ + Acetyl-CoA -> Acetoacetyl-ACP + CO2 + CoA in the cytoplasm. beta-ketoacyl-ACP synthase (2) (EC 2.3.1.180), encoded by fabH.

Subsystem: Membrane Lipid Metabolism